Lactobacillus reuteri strain 117r (Tjmoutinho/Lactobacillus): Porphyrin and chlorophyll metabolism
Organism: Limosilactobacillus reuteri
22 reactions and 12 genes.
The model file names no subsystems; reactions are grouped by the subsystem or pathway that their identifiers have in BiGG, VMH, KEGG or MetaCyc, so a group may be only a fragment of its pathway.

reaction | equation | compartment | EC | gene rule | PMID
5-aminolevulinate hydro-lyase (adding 5-aminolevulinate and cyclizing; porphobilinogen-forming) | 2 5-Aminolevulinate → 2 H2O + H+ + Porphobilinogen | cytosol | 4.2.1.24 | 1598_._324_._peg_._133 | -
porphobilinogen:(4-[2-carboxyethyl]-3-[carboxymethyl]pyrrol-2-yl)methyltransferase (hydrolysing) | H2O + 4 Porphobilinogen → 4 NH3 + Hydroxymethylbilane | cytosol | 2.5.1.61, 4.3.1.8 | 1598_._324_._peg_._134 | -
Hydroxymethylbilane hydro-lyase(cyclizing) | Hydroxymethylbilane ⇌ H2O + UroporphyrinogenIII | cytosol | 4.2.1.75 | 1598_._324_._peg_._144 | -
L-threonine-O-3-phosphate carboxy-lyase | H+ + L-Threonine phosphate → CO2 + (R)-1-Aminopropan-2-yl phosphate | cytosol | 4.1.1.81 | 1598_._324_._peg_._155 | -
adenosylcobyric acid:(R)-1-aminopropan-2-yl phosphate ligase | ATP + (R)-1-Aminopropan-2-yl phosphate + Adenosylcobyric acid ⇌ ADP + Phosphate + H+ + Adenosyl cobinamide phosphate | cytosol | 6.3.1.10 | 1598_._324_._peg_._153 | -
Adenosyl cobinamide kinase | ATP + Adenosyl cobinamide ⇌ ADP + H+ + Adenosyl cobinamide phosphate | cytosol | 2.7.1.156 | 1598_._324_._peg_._745 | -
rxn04413 | GTP + Adenosyl cobinamide ⇌ GDP + H+ + Adenosyl cobinamide phosphate | cytosol | 2.7.1.156 | 1598_._324_._peg_._745 | -
Adenosyl cobinamide phosphate guanyltransferase | GTP + Adenosyl cobinamide phosphate → PPi + H+ + Adenosylcobinamide-GDP | cytosol | 2.7.7.62 | - | -
Adenosylcobalamin 5'-phosphate synthase | alpha-Ribazole + Adenosylcobinamide-GDP ⇌ H+ + GMP + Calomide | cytosol | 2.7.8.26 | 1598_._324_._peg_._130 | -
adenosylcobyric acid synthase (glutamine-hydrolysing) | 4 H2O + 4 ATP + 4 L-Glutamine + Adenosyl cobyrinate diamide ⇌ 4 ADP + 4 Phosphate + 4 L-Glutamate + 4 H+ + Adenosylcobyric acid | cytosol | 6.3.5.10 | 1598_._324_._peg_._137 | -
L-Glutamate:tRNA(Glu) ligase (AMP-forming) | ATP + L-Glutamate + tRNA-Glu → PPi + AMP + H+ + L-Glutamyl-tRNA-Glu | cytosol | 6.1.1.17, 6.1.1.24 | 1598_._324_._peg_._1310 | -
L-glutamate-semialdehyde: NADP+ oxidoreductase(L-glutamyl-tRNA(Glu)-forming) | NADPH + H+ + L-Glutamyl-tRNA-Glu ⇌ NADP + L-Glutamate1-semialdehyde + tRNA-Glu | cytosol | 1.2.1.70 | 1598_._324_._peg_._135 | -
adenosylcobyric acid:(R)-1-aminopropan-2-ol ligase (ADP-forming) | ATP + 1-Aminopropan-2-ol + Adenosylcobyric acid ⇌ ADP + Phosphate + H+ + Adenosyl cobinamide | cytosol | 6.3.1.10 | 1598_._324_._peg_._153 | -
Nicotinate-nucleotide:dimethylbenzimidazole phospho-D-ribosyltransferase | Nicotinate ribonucleotide + Dimethylbenzimidazole ⇌ H+ + Niacin + alpha-Ribazole 5'-phosphate | cytosol | 2.4.2.21 | 1598_._324_._peg_._127 | -
alpha-ribazole 5-phosphate phosphatase | H2O + alpha-Ribazole 5'-phosphate → Phosphate + alpha-Ribazole | cytosol | 3.1.3.73 | - | -
protoheme ferro-lyase (protoporphyrin-forming) | Protoporphyrin + Fe2+ ⇌ Heme + 2 H+ | cytosol | 4.99.1.1 | 1598_._324_._peg_._1355 | -
S-Adenosyl-L-methionine:uroporphyrin-III C-methyltransferase | NAD + Precorrin 2 → NADH + 2 H+ + Sirohydrochlorin | cytosol | 1.3.1.76 | - | -
S-Adenosyl-L-methionine:uroporphyrin-III C-methyltransferase | Sirohydrochlorin + Fe2+ → 2 H+ + Siroheme | cytosol | 4.99.1.4 | - | -
Protoporphyrinogen-IX:oxygen oxidoreductase | 6 H2O + 2 Protoporphyrin → 3 O2 + 2 ProtoporphyrinogenIX | cytosol | 1.3.3.4 | - | -
Coproporphyrinogen:oxygen oxidoreductase(decarboxylating) | 2 H2O + 2 CO2 + ProtoporphyrinogenIX → O2 + 2 H+ + CoproporphyrinogenIII | cytosol | 1.3.3.3 | - | -
Uroporphyrinogen-III carboxy-lyase | 4 CO2 + CoproporphyrinogenIII → 4 H+ + UroporphyrinogenIII | cytosol | 4.1.1.37 | - | -
ATP:cobinamide Cobeta-adenosyltransferase | ATP + H+ + Cobinamide → Triphosphate + Adenosyl cobinamide | cytosol | 2.5.1.17 | - | -